Path2Models BMID000000140739: Reactions with no subsystem (part 4 of 5)
Organism: Koribacter versatilis (strain Ellin345)
723 reactions and 554 genes.

reaction | equation | compartment | EC | gene rule | PMID
MNXR62629_i | H(+) + NADH(2-) + 3-oxohexanoyl-CoA <=> (S)-3-hydroxyhexanoyl-CoA + NAD(+) | intracellular | 1.1.1.35 | MetaCyc_GHL8_1223_MONOMER or MetaCyc_GHL8_2491_MONOMER or MetaCyc_GHL8_4367_MONOMER | -
RXN66-478 | phytol + NAD(+) <=> phytenal: C20H38O + NADH(2-) + H(+) | intracellular | - | MetaCyc_GHL8_382_MONOMER | -
MNXR21331_i | H(+) + NADH(2-) + 4-hydroxybenzoyl-acetyl-CoA <=> 3-(4-hydroxyphenyl)-3-hydroxy-propionyl-CoA + NAD(+) | intracellular | 1.1.1.35 | MetaCyc_GHL8_1223_MONOMER or MetaCyc_GHL8_2491_MONOMER or MetaCyc_GHL8_4367_MONOMER | -
MNXR21330_i | H2O + 4-coumaroyl-CoA <=> 3-(4-hydroxyphenyl)-3-hydroxy-propionyl-CoA | intracellular | 4.2.1.17 | MetaCyc_GHL8_1273_MONOMER or MetaCyc_GHL8_1438_MONOMER or MetaCyc_GHL8_1442_MONOMER or MetaCyc_GHL8_3977_MONOMER or MetaCyc_GHL8_4061_MONOMER or MetaCyc_GHL8_1224_MONOMER | -
3-Methylbutanol:NAD(P) oxidoreductase | H(+) + NADH(2-) + 3-methylbutanal <=> isoamylol + NAD(+) | intracellular | 1.1.1.1, 1.1.1.265 | MetaCyc_GHL8_382_MONOMER | -
MNXR22345_i | H(+) + NADH(2-) + 3-[(3aS,4S,5R,7aS)-5-hydroxy-7a-methyl-1-oxo-octahydro-1H-inden-4-yl]-3-oxopropanoyl-CoA <=> NAD(+) + 3-[(3aS,4S,5R,7aS)-5-hydroxy-7a-methyl-1-oxo-octahydro-1H-inden-4-yl]-3-hydroxypropanoyl-CoA | intracellular | 1.1.1.35 | MetaCyc_GHL8_1223_MONOMER or MetaCyc_GHL8_2491_MONOMER or MetaCyc_GHL8_4367_MONOMER | -
MNXR22344_i | H2O + (2E)-3-[(3aS,4S,5R,7aS)-5-hydroxy-7a-methyl-1-oxo-octahydro-1H-inden-4-yl]prop-2-enoyl-CoA <=> 3-[(3aS,4S,5R,7aS)-5-hydroxy-7a-methyl-1-oxo-octahydro-1H-inden-4-yl]-3-hydroxypropanoyl-CoA | intracellular | 4.2.1.- | - | -
MNXR22689_i | H(+) + NADH(2-) + 3-indoleglycolaldehyde <=> NAD(+) + indole-3-glycol | intracellular | 1.1.1.1 | MetaCyc_GHL8_382_MONOMER | -
R07641 | 2 H(+) + carbamoyl phosphate(2-) + 2 ADP + phosphate <=> NH4(+) + 2 ATP + bicarbonate | intracellular | 6.3.4.16, 6.3.5.5 | MetaCyc_GHL8_471_MONOMER or MetaCyc_GHL8_2215_MONOMER or MetaCyc_GHL8_2218_MONOMER or MetaCyc_GHL8_3849_MONOMER | -
MNXR62080_i | H(+) + ADP + phosphate + (S)-methylmalonyl-CoA <=> ATP + bicarbonate + propanoyl-CoA | intracellular | 6.4.1.3 | MetaCyc_GHL8_1440_MONOMER | -
MNXR5580_i | NH4(+) + 2-oxobutanoate <=> L-homoserine zwitterion | intracellular | 4.4.1.1 | MetaCyc_GHL8_675_MONOMER or MetaCyc_GHL8_2521_MONOMER | -
MNXR37072_i | H2O + cystine zwitterion <=> NH4(+) + pyruvate + 3-disulfanyl-L-alanine zwitterion | intracellular | 4.4.1.- | MetaCyc_GHL8_675_MONOMER or MetaCyc_GHL8_2521_MONOMER | -
RXN-14033 | alpha-aminobutyric acid + H2O <=> 2-oxobutanoate + NH4(+) + 2 H(+) | intracellular | - | MetaCyc_GHL8_675_MONOMER or MetaCyc_GHL8_2521_MONOMER | -
MNXR24109_i | H2O + [tRNAArg2]-adenosine34 <=> NH4(+) + [tRNAArg2]-inosine34 | intracellular | 3.5.4.- | MetaCyc_GHL8_2004_MONOMER | -
MNXR49349_i | H2O + a [protein]-L-arginine <=> NH4(+) + a [protein]-L-citrulline | intracellular | 3.5.3.15 | MetaCyc_GHL8_1955_MONOMER | -
2-Acetolactate pyruvate-lyase (carboxylating) | pyruvate + 2-Hydroxyethyl-ThPP <=> H(+) + 2-acetyllactate + Thiamine diphosphate | intracellular | 2.2.1.6 | Acid345_2843 or Acid345_3107 or Acid345_3108 | -
MNXR63875_i | a biotinylated [BCCP dimer] + malonyl-CoA <=> a carboxylated-biotinylated [BCCP dimer] + acetyl-CoA(4-) | intracellular | 6.4.1.2 | MetaCyc_GHL8_2768_MONOMER or MetaCyc_GHL8_4753_MONOMER | -
MNXR63000_i | H(+) + CoA + H2O + N-acetylglutaminylglutamine <=> acetyl-CoA(4-) + 2 L-glutamine zwitterion | intracellular | - | - | -
MNXR22346_i | H2O + 3-[(3aS,4S,5R,7aS)-5-hydroxy-7a-methyl-1-oxo-octahydro-1H-inden-4-yl]-3-oxopropanoyl-CoA <=> H(+) + 3-[(3aS,4S,5R,7aS)-5-hydroxy-7a-methyl-1-oxo-octahydro-1H-indene-4-carboxylate + acetyl-CoA(4-) | intracellular | 3.1.2.- | - | -
MNXR63001_i | L-glutamate + N-acetylglutaminylglutamine amide <=> L-glutamine zwitterion + N-acetylglutaminylglutamine | intracellular | - | MetaCyc_GHL8_1884_MONOMER | -
MNXR63614_i | 2 H2O + 2 ATP + 2 L-glutamine zwitterion + cobyrinate <=> 3 H(+) + 2 ADP + 2 L-glutamate + 2 phosphate + cob(II)yrinic acid a,c diamide(4-) | intracellular | 6.3.5.11 | MetaCyc_GHL8_3274_MONOMER | -
MNXR37110_i | ATP + an N10-formyl-tetrahydrofolate + L-glutamate <=> ADP + an N10-formyl-tetrahydrofolate + phosphate | intracellular | 6.3.2.17 | MetaCyc_GHL8_119_MONOMER | -
MNXR22733_i | 5,10-methenyl-tetrahydropteroyl-[γ-Glu](n) + H2O <=> an N10-formyl-tetrahydrofolate | intracellular | 3.5.4.9 | MetaCyc_GHL8_4463_MONOMER | -
MNXR37935_i | a 5,10-methylene-tetrahydrofolate + ATP + L-glutamate <=> a 5,10-methylene-tetrahydrofolate + ADP + phosphate | intracellular | 6.3.2.17 | MetaCyc_GHL8_119_MONOMER | -
MNXR37108_i | a tetrahydrofolate-glutamate + ATP + L-glutamate <=> a tetrahydrofolate-glutamate + ADP + phosphate | intracellular | 6.3.2.17 | MetaCyc_GHL8_119_MONOMER | -
MNXR61765_i | H2O + a peptide <=> a peptide + L-glutamate | intracellular | 3.4.17.21 | MetaCyc_GHL8_2488_MONOMER or MetaCyc_GHL8_2842_MONOMER or MetaCyc_GHL8_2846_MONOMER | -
MNXR61806_i | H2O + peptidoglycan <=> N-acetylmuramate + a peptide | intracellular | 3.4.24.32, 3.5.1.28 | MetaCyc_GHL8_1165_MONOMER | -
MNXR61742_i | protein polypeptide chain <=> a peptide | intracellular | 3.4.11.15, 3.4.11.20, 3.4.11.21, 3.4.11.3, 3.4.11.6, 3.4.18.1, 3.4.21.-, 3.4.21.1, 3.4.21.10, 3.4.21.100, 3.4.21.102, 3.4.21.103, 3.4.21.106, 3.4.21.107, 3.4.21.108, 3.4.21.109, 3.4.21.112, 3.4.21.117, 3.4.21.118, 3.4.21.12, 3.4.21.19, 3.4.21.2, 3.4.21.20, 3.4.21.25, 3.4.21.26, 3.4.21.3, 3.4.21.34, 3.4.21.35, 3.4.21.36, 3.4.21.37, 3.4.21.39, 3.4.21.4, 3.4.21.48, 3.4.21.49, 3.4.21.50, 3.4.21.53, 3.4.21.57, 3.4.21.59, 3.4.21.61, 3.4.21.62, 3.4.21.63, 3.4.21.64, 3.4.21.65, 3.4.21.66, 3.4.21.67, 3.4.21.70, 3.4.21.71, 3.4.21.76, 3.4.21.78, 3.4.21.79, 3.4.21.80, 3.4.21.81, 3.4.21.82, 3.4.21.90, 3.4.21.91, 3.4.21.92, 3.4.21.93, 3.4.21.94, 3.4.21.96, 3.4.21.97, 3.4.21.99, 3.4.22.1, 3.4.22.10, 3.4.22.15, 3.4.22.16, 3.4.22.2, 3.4.22.25, 3.4.22.27, 3.4.22.3, 3.4.22.30, 3.4.22.31, 3.4.22.32, 3.4.22.33, 3.4.22.34, 3.4.22.35, 3.4.22.37, 3.4.22.38, 3.4.22.39, 3.4.22.41, 3.4.22.42, 3.4.22.43, 3.4.22.44, 3.4.22.46, 3.4.22.47, 3.4.22.48, 3.4.22.50, 3.4.22.51, 3.4.22.52, 3.4.22.6, 3.4.22.67, 3.4.22.7, 3.4.22.8, 3.4.23.1, 3.4.23.12, 3.4.23.16, 3.4.23.18, 3.4.23.19, 3.4.23.2, 3.4.23.20, 3.4.23.21, 3.4.23.22, 3.4.23.23, 3.4.23.24, 3.4.23.25, 3.4.23.26, 3.4.23.28, 3.4.23.29, 3.4.23.3, 3.4.23.30, 3.4.23.31, 3.4.23.32, 3.4.23.34, 3.4.23.40, 3.4.23.41, 3.4.23.42, 3.4.23.44, 3.4.23.47, 3.4.23.49, 3.4.23.5, 3.4.24.1, 3.4.24.11, 3.4.24.12, 3.4.24.15, 3.4.24.17, 3.4.24.18, 3.4.24.20, 3.4.24.21, 3.4.24.22, 3.4.24.23, 3.4.24.24, 3.4.24.25, 3.4.24.26, 3.4.24.27, 3.4.24.28, 3.4.24.29, 3.4.24.30, 3.4.24.31, 3.4.24.33, 3.4.24.34, 3.4.24.35, 3.4.24.36, 3.4.24.37, 3.4.24.38, 3.4.24.39, 3.4.24.40, 3.4.24.41, 3.4.24.42, 3.4.24.43, 3.4.24.44, 3.4.24.45, 3.4.24.46, 3.4.24.47, 3.4.24.48, 3.4.24.49, 3.4.24.50, 3.4.24.51, 3.4.24.52, 3.4.24.53, 3.4.24.54, 3.4.24.6, 3.4.24.60, 3.4.24.61, 3.4.24.62, 3.4.24.63, 3.4.24.65, 3.4.24.66, 3.4.24.67, 3.4.24.69, 3.4.24.72, 3.4.24.73, 3.4.24.74, 3.4.24.78, 3.4.24.81, 3.4.24.83, 3.4.24.85, 3.4.25.1, 5.3.4.1 | MetaCyc_GHL8_2698_MONOMER or MetaCyc_GHL8_4269_MONOMER or MetaCyc_GHL8_621_MONOMER or MetaCyc_GHL8_4179_MONOMER or MetaCyc_GHL8_1571_MONOMER or MetaCyc_GHL8_1572_MONOMER or MetaCyc_GHL8_1570_MONOMER or MetaCyc_GHL8_2070_MONOMER | -
MNXR61741_i | H2O + protein polypeptide chain <=> an L-amino acid + a peptide | intracellular | 3.4.11.-, 3.4.11.13, 3.4.11.22, 3.4.11.23 | MetaCyc_GHL8_3238_MONOMER | -
MNXR61750_i | dipeptide <=> 2 an L-amino acid | intracellular | 3.4.13.19 | MetaCyc_GHL8_2601_MONOMER | -
MNXR61739_i | H2O + a peptide <=> an L-amino acid + a peptide | intracellular | 3.4.11.1, 3.4.11.14, 3.4.11.16, 3.4.11.9, 3.4.16.5, 3.4.17.1, 3.4.17.18, 3.4.17.19 | MetaCyc_GHL8_3250_MONOMER or MetaCyc_GHL8_3238_MONOMER or MetaCyc_GHL8_2122_MONOMER | -
MNXR61958_i | 5-L-glutamyl amino acid + a peptide <=> a (5-L-glutamyl)-L-peptide + an L-amino acid | intracellular | 2.3.2.2 | MetaCyc_GHL8_1476_MONOMER or MetaCyc_GHL8_3102_MONOMER or MetaCyc_GHL8_4646_MONOMER | -
MNXR61809_i | H2O + a O-sialoglycoprotein <=> a peptide | intracellular | 3.4.24.57 | MetaCyc_GHL8_499_MONOMER | -
MNXR61801_i | a cleaved type IV prepillin + a peptide <=> a type IV prepillin | intracellular | 3.4.23.43 | MetaCyc_GHL8_1603_MONOMER | -
MNXR61783_i | oligopeptide <=> a peptide | intracellular | 3.4.21.83, 3.4.24.16, 3.4.24.70 | MetaCyc_GHL8_2349_MONOMER | -
MNXR61813_i | big endothelin <=> endothelin 1 + a peptide | intracellular | 3.4.24.71 | MetaCyc_GHL8_9_MONOMER or MetaCyc_GHL8_1089_MONOMER or MetaCyc_GHL8_1503_MONOMER or MetaCyc_GHL8_4561_MONOMER or MetaCyc_GHL8_4562_MONOMER | -
MNXR61786_i | H2O + a peptide with a leader sequence <=> a leader sequence + a peptide | intracellular | 3.4.21.89 | MetaCyc_GHL8_3885_MONOMER or MetaCyc_GHL8_3886_MONOMER | -
MNXR61744_i | H2O + a protein with N-terminal methionine <=> L-methionine zwitterion + a peptide | intracellular | 3.4.11.18 | MetaCyc_GHL8_1259_MONOMER or MetaCyc_GHL8_1339_MONOMER | -
MNXR63596_i | thioredoxin + a protein-L-methionine-(S)-S-oxide <=> thioredoxin disulfide + H2O + L-methionine zwitterion | intracellular | 1.8.4.11 | MetaCyc_GHL8_2031_MONOMER or MetaCyc_GHL8_2809_MONOMER or MetaCyc_GHL8_3764_MONOMER or MetaCyc_GHL8_3765_MONOMER or MetaCyc_GHL8_3766_MONOMER | -
2'-Deoxyribonucleoside diphosphate:oxidized-thioredoxin 2'-oxidoreductase | thioredoxin + ribonucleoside diphosphate <=> thioredoxin disulfide + H2O + 2'-deoxyribonucleoside diphosphate | intracellular | 1.17.4.1 | MetaCyc_GHL8_1135_MONOMER | -
MNXR64198_i | thioredoxin <=> thioredoxin disulfide + 2 e(-) | intracellular | - | - | -
MNXR61756_i | H2O + oligopeptide <=> a peptide + dipeptide | intracellular | 3.4.14.2, 3.4.14.4, 3.4.15.1, 3.4.15.4, 3.4.15.5 | MetaCyc_GHL8_4513_MONOMER | -
MNXR22800_i | 2 a biotinylated [BCCP monomer] <=> a biotinylated [BCCP dimer] | intracellular | - | - | -
MNXR61630_i | 3-oxo monocarboxylic acid + succinyl-CoA <=> 3-oxo-fatty acyl-CoA(4-) + succinate(2-) | intracellular | 2.8.3.5 | MetaCyc_GHL8_1175_MONOMER | -
MNXR63860_i | H(+) + MoO2-molybdopterin cofactor + GTP <=> diphosphate(3-) + Mo(VI)-molybdopterin guanine dinucleotide | intracellular | 2.7.7.77 | MetaCyc_GHL8_2910_MONOMER | -
MNXR14612_i | diphosphate(3-) + RNA <=> RNA + ribonucleoside triphosphate | intracellular | 2.7.7.48, 2.7.7.6 | MetaCyc_GHL8_1266_MONOMER or MetaCyc_GHL8_4722_MONOMER or MetaCyc_GHL8_4723_MONOMER | -
MNXR61660_i | RNA + H2O <=> a 3' phosphooligonucleotide + nucleoside 3'-phosphate | intracellular | 3.1.27.1, 3.1.27.5 | MetaCyc_GHL8_1479_MONOMER | -
MNXR17217_i | RNA + ribonucleoside diphosphate <=> RNA + phosphate | intracellular | 2.7.7.56, 2.7.7.8 | MetaCyc_GHL8_1628_MONOMER or MetaCyc_GHL8_2013_MONOMER | -
ATP:nucleoside-diphosphate phosphotransferase | H(+) + ATP + ribonucleoside diphosphate <=> ribonucleoside triphosphate + ADP | intracellular | 2.7.4.6 | MetaCyc_GHL8_3903_MONOMER | -
MNXR63945_i | H(+) + diphosphate(3-) + GTP <=> H(+) + guanosine 3'-diphosphate 5'-triphosphate + H2O | intracellular | 3.1.7.2 | MetaCyc_GHL8_175_MONOMER | -
MNXR63502_i | H(+) + ATP + molybdopterin(3-) <=> diphosphate(3-) + adenylyl-molybdopterin | intracellular | 2.7.7.75 | MetaCyc_GHL8_4696_MONOMER | -
adenylyl-molybdopterin:molybdate molybdate transferase (AMP-forming) | H(+) + molybdic acid + adenylyl-molybdopterin <=> 3 H(+) + AMP + H2O + MoO2-molybdopterin cofactor | intracellular | 2.10.1.1 | MetaCyc_GHL8_4693_MONOMER | -
MNXR20824_i | H2O + GTP <=> H(+) + diphosphate(3-) + 7,8-dihydro-D-neopterin 2',3'-cyclic phosphate(1-) + formate | intracellular | 3.5.4.n2 | MetaCyc_GHL8_4355_MONOMER or MetaCyc_GHL8_4694_MONOMER | -
Formyl-L-methionyl peptide amidohydrolase | H2O + formyl-L-methionyl peptide <=> H(+) + formate + methionyl peptide | intracellular | 3.5.1.88 | MetaCyc_GHL8_3948_MONOMER or MetaCyc_GHL8_4326_MONOMER | -
MNXR22864_i | H2O + formyl-isoglutamine <=> formate + L-isoglutamine | intracellular | - | - | -
glycinamide ribonucleotide transformylase | H(+) + N(2)-formyl-N(1)-(5-phospho-D-ribosyl)glycinamide(2-) + ADP + phosphate <=> ATP + formate + N(1)-(5-phospho-D-ribosyl)glycinamide(1-) | intracellular | 2.1.2.- | - | -
GTP 7,8-8,9-dihydrolase | H2O + GTP <=> H(+) + formate + 7,8-dihydroneopterin 3'-triphosphate(4-) | intracellular | 3.5.4.16 | MetaCyc_GHL8_4355_MONOMER or MetaCyc_GHL8_4694_MONOMER or MetaCyc_GHL8_2229_MONOMER | -
MNXR37029_i | H2O + N-formylkynurenine <=> 3 H(+) + L-kynurenine zwitterion + formate | intracellular | 3.5.1.9 | MetaCyc_GHL8_2816_MONOMER | -
diphosphate phosphohydrolase | H(+) + 2 phosphate <=> diphosphate(3-) + H2O | intracellular | 3.6.1.1 | MetaCyc_GHL8_1933_MONOMER or MetaCyc_GHL8_4001_MONOMER | -
MNXR63935_i | Dimethylallyl diphosphate + polynucleotide <=> diphosphate(3-) + a tRNA containing N6-dimethylallyladenosine | intracellular | 2.5.1.75 | MetaCyc_GHL8_4606_MONOMER | -
MNXR24870_i | diphosphate(3-) + a uridylylated PII protein <=> a PII protein + UTP (3-) | intracellular | 2.7.7.59 | MetaCyc_GHL8_1500_MONOMER | -
MNXR24304_i | diphosphate(3-) + AMP + MONOMER0-4166 + phosphate <=> carbamoyl phosphate(2-) + EG10487-MONOMER + ATP | intracellular | 2.1.3.- | MetaCyc_GHL8_935_MONOMER | -
GTP:GTP guanylyltransferase | 2 diphosphate(3-) + c-di-GMP(2-) <=> 2 GTP | intracellular | 2.7.7.65 | MetaCyc_GHL8_1377_MONOMER or MetaCyc_GHL8_3873_MONOMER or MetaCyc_GHL8_4168_MONOMER | -
MNXR22341_i | diphosphate(3-) + AMP + 3-[(3aS,4S,7aS)-7a-methyl-1,5-dioxo-octahydro-1H-inden-4-yl]propanoyl-CoA <=> CoA + ATP + 9,17-dioxo-1,2,3,4,10,19-hexanorandrostan-5-oate | intracellular | 6.2.1.3 | - | -
MNXR20777_i | diphosphate(3-) + Cyclic-Phosphate-Terminated-RNAs + AMP <=> 3-Prime-Phosphate-Terminated-RNAs + ATP | intracellular | 6.5.1.4 | MetaCyc_GHL8_1283_MONOMER | -
Deoxynucleoside triphosphate:DNA deoxynucleotidyltransferase | 2'-deoxyribonucleoside triphosphate + DNA <=> diphosphate(3-) + DNA | intracellular | 2.7.7.31, 2.7.7.49, 2.7.7.7 | MetaCyc_GHL8_2410_MONOMER or MetaCyc_GHL8_2_MONOMER or MetaCyc_GHL8_1201_MONOMER or MetaCyc_GHL8_1559_MONOMER or MetaCyc_GHL8_1992_MONOMER or MetaCyc_GHL8_2377_MONOMER or MetaCyc_GHL8_2769_MONOMER or MetaCyc_GHL8_4084_MONOMER or MetaCyc_GHL8_4524_MONOMER | -
MNXR61646_i | H2O + DNA <=> a double stranded DNA with 5'-terminal phosphate | intracellular | 3.1.21.4, 3.1.21.5 | MetaCyc_GHL8_3785_MONOMER | -
MNXR36856_i | ATP + DNA <=> ADP + a double stranded DNA with 5'-terminal phosphate + phosphate | intracellular | 3.1.21.3 | MetaCyc_GHL8_3785_MONOMER or MetaCyc_GHL8_3783_MONOMER | -
MNXR36846_i | DNA <=> DNA + a nucleoside monophosphate | intracellular | 3.1.11.2 | MetaCyc_GHL8_2011_MONOMER | -
MNXR61637_i | H2O + single-stranded DNA <=> a single-stranded oligodeoxyribonucleotide + a nucleoside monophosphate | intracellular | 3.1.11.6 | MetaCyc_GHL8_280_MONOMER or MetaCyc_GHL8_3454_MONOMER | -
MNXR37944_i | a tRNA precursor with a 5' extension and a long 3' trailer <=> a tRNA precursor with a 5' extension + a nucleoside monophosphate | intracellular | 3.1.13.1 | MetaCyc_GHL8_3998_MONOMER | -
MNXR24308_i | a tRNA precursor with a 5' extension <=> a single-stranded RNA + an uncharged tRNA | intracellular | 3.1.26.5 | MetaCyc_GHL8_1479_MONOMER | -
MNXR19661_i | RNase E degradation substrate mRNA <=> a single-stranded RNA | intracellular | 3.1.26.12 | MetaCyc_GHL8_1479_MONOMER | -
MNXR24321_i | RNase E mRNA processing substrate <=> RNase E processing product mRNA + a single-stranded RNA | intracellular | 3.1.26.12 | MetaCyc_GHL8_1479_MONOMER | -
MNXR19665_i | a tRNA precursor with a 5' extension and a short 3' extension <=> a single-stranded RNA + a tRNA precursor with a short 3' extension | intracellular | 3.1.26.5 | MetaCyc_GHL8_220_MONOMER or MetaCyc_GHL8_1479_MONOMER | -
MNXR24322_i | 5S rRNA + 2 a single-stranded RNA <=> 9S rRNA | intracellular | 3.1.26.12 | MetaCyc_GHL8_1479_MONOMER | -
MNXR24323_i | RNase G degradation substrate mRNA <=> 2 a single-stranded RNA | intracellular | 3.1.26.12 | MetaCyc_GHL8_1479_MONOMER | -
MNXR19663_i | RNase III mRNA processing substrate <=> RNase III processing product mRNA + 2 a single-stranded RNA | intracellular | 3.1.26.3 | MetaCyc_GHL8_1479_MONOMER or MetaCyc_GHL8_3884_MONOMER | -
MNXR38000_i | ribonucleoside diphosphate + an uncharged tRNA <=> a tRNA precursor with a short 3' extension + phosphate | intracellular | 2.7.7.56 | MetaCyc_GHL8_1628_MONOMER | -
MNXR38002_i | a tRNA precursor with a short 3' extension <=> an uncharged tRNA + a nucleoside monophosphate | intracellular | 3.1.13.5 | - | -
MNXR37998_i | a tRNA precursor with a 5' extension and a long 3' trailer <=> a tRNA precursor with a 5' extension and a short 3' extension + a nucleoside monophosphate | intracellular | 3.1.13.1 | MetaCyc_GHL8_1479_MONOMER or MetaCyc_GHL8_3998_MONOMER | -
MNXR24313_i | a polycistronic tRNA precursor <=> a tRNA precursor with a 5' extension and a short 3' extension + a polycistronic tRNA precursor | intracellular | 3.1.26.12 | MetaCyc_GHL8_1479_MONOMER | -
MNXR37999_i | ribonucleoside diphosphate + a tRNA precursor with a 5' extension <=> a tRNA precursor with a 5' extension and a short 3' extension + phosphate | intracellular | 2.7.7.56 | MetaCyc_GHL8_1628_MONOMER | -
MNXR38001_i | a tRNA precursor with a 5' extension and a short 3' extension <=> a tRNA precursor with a 5' extension + a nucleoside monophosphate | intracellular | 3.1.13.5 | - | -
MNXR38004_i | a nucleoside monophosphate <=> mutated tRNA | intracellular | 3.1.13.1 | MetaCyc_GHL8_3998_MONOMER | -
MNXR36848_i | a nucleoside monophosphate <=> RNase II degradation substrate mRNA | intracellular | 3.1.13.1 | MetaCyc_GHL8_1479_MONOMER or MetaCyc_GHL8_3998_MONOMER | -
MNXR37948_i | DNA <=> a nucleoside monophosphate | intracellular | 3.1.11.- | MetaCyc_GHL8_2410_MONOMER | -
MNXR61670_i | H2O + oligonucleotide <=> a nucleoside monophosphate + oligonucleotide | intracellular | 3.1.4.1 | MetaCyc_GHL8_1461_MONOMER | -
MNXR61655_i | H2O + a RNA-DNA hybrid <=> DNA + a nucleoside monophosphate | intracellular | 3.1.26.4 | MetaCyc_GHL8_88_MONOMER or MetaCyc_GHL8_2901_MONOMER | -
MNXR61738_i | DNA + an alkylated nucleobase <=> an alkylated DNA + H2O | intracellular | 3.2.2.21 | MetaCyc_GHL8_709_MONOMER | -
MNXR36914_i | DNA + 2,6-diamino-5-formamido-4-hydroxypyrimidine <=> a DNA containing ring-opened 7-methylguanine + H2O | intracellular | 3.2.2.23 | MetaCyc_GHL8_994_MONOMER or MetaCyc_GHL8_3896_MONOMER | -
MNXR24306_i | a polycistronic tRNA precursor <=> a polycistronic tRNA precursor + a tRNA precursor with a 5' extension and a long 3' trailer | intracellular | 3.1.26.12 | MetaCyc_GHL8_1479_MONOMER | -
MNXR62071_i | ATP + messenger RNA <=> diphosphate(3-) + messenger RNA | intracellular | 2.7.7.19 | MetaCyc_GHL8_1953_MONOMER | -
MNXR61688_i | H2O + alpha-D-glucosiduronic acid <=> H(+) + a primary alcohol + D-glucuronate | intracellular | 3.2.1.139 | MetaCyc_GHL8_972_MONOMER | -
alpha-L-fucoside fucohydrolase | H2O + alpha-L-fucoside <=> L-fucose + a primary alcohol | intracellular | 3.2.1.51 | MetaCyc_GHL8_911_MONOMER | -
alkane,reduced-flavoprotein:oxygen oxidoreductase (RH-hydroxylating) | H2O + an oxidized flavoprotein + a primary alcohol <=> a reduced flavoprotein + A + dioxygen | intracellular | 1.14.14.1 | MetaCyc_GHL8_3069_MONOMER | -
MNXR61712_i | an N-acetyl-β-D-hexosaminide + H2O <=> an N-acetyl-β-D-hexosamine + A | intracellular | 3.2.1.52 | MetaCyc_GHL8_2008_MONOMER or MetaCyc_GHL8_2757_MONOMER or MetaCyc_GHL8_3520_MONOMER | -
MNXR61703_i | H2O + beta-D-mannoside <=> beta-D-mannose + A | intracellular | 3.2.1.25 | MetaCyc_GHL8_4280_MONOMER | -
MNXR62547_i | A + alpha-D-galactose <=> H2O + alpha-D-galactoside | intracellular | 3.2.1.22 | MetaCyc_GHL8_1689_MONOMER | -
MNXR22215_i | 2 Fe(2+) + 2 dioxygen <=> 2 Fe(3+) + 2 superoxide | intracellular | - | - | -
MNXR62621_i | H(+) + Fe(2+) + hydrogen peroxide <=> Fe(3+) + H2O + hydroxyl | intracellular | - | - | -
MNXR62372_i | H(+) + 8-oxo-dGTP <=> dGTP(3-) + hydroxyl | intracellular | - | - | -
MNXR62371_i | H(+) + 8-oxo-GTP <=> GTP + hydroxyl | intracellular | - | - | -
MNXR24366_i | H2O + dGTP(3-) + an oxidized flavodoxin <=> a reduced flavodoxin + GTP | intracellular | - | - | -
MNXR24365_i | H2O + dATP + an oxidized flavodoxin <=> ATP + a reduced flavodoxin | intracellular | - | - | -
superoxide:superoxide oxidoreductase | 2 H(+) + 2 superoxide <=> hydrogen peroxide + dioxygen | intracellular | 1.15.1.1 | MetaCyc_GHL8_3722_MONOMER | -
MNXR19333_i | nitroethane + dioxygen <=> nitrite + acetaldehyde + MNXM9214_i | intracellular | 1.13.12.16 | MetaCyc_GHL8_3529_MONOMER or MetaCyc_GHL8_4337_MONOMER | -
fluoroacetaldehyde:L-threonine aldehydetransferase | 4-fluoro-L-threonine zwitterion + acetaldehyde <=> L-threonine zwitterion + fluoroacetaldehyde | intracellular | 2.2.1.8 | - | -
MNXR1047_i | 2 H2O + acetaldehyde <=> hydrogen peroxide + ethanol | intracellular | 1.11.1.6 | MetaCyc_GHL8_1368_MONOMER or MetaCyc_GHL8_1685_MONOMER | -
MNXR37809_i | 2 H(+) + dioxygen + L-tryptophan zwitterion <=> N-formylkynurenine | intracellular | 1.13.11.11, 1.13.11.52 | MetaCyc_GHL8_689_MONOMER | -
MNXR61891_i | acceptor beta-D-glucuronoside + H2O <=> a primary alcohol + D-glucuronate | intracellular | 3.2.1.31 | MetaCyc_GHL8_585_MONOMER | -
Glycerophosphodiester glycerophosphohydrolase | H2O + glycerol 1-phosphodiester <=> H(+) + sn-glycerol 3-phosphate(2-) + a primary alcohol | intracellular | 3.1.4.46 | MetaCyc_GHL8_2204_MONOMER | -
MNXR63856_i | sn-glycerol 1-phosphate(2-) + a diacylglycerol prolipoprotein <=> a prolipoprotein + sn-glycerol 3-phosphate(2-) | intracellular | - | MetaCyc_GHL8_2155_MONOMER or MetaCyc_GHL8_2892_MONOMER | -
MNXR61799_i | a prolipoprotein + H2O <=> a cleaved lipoprotein signal peptide + lipoprotein | intracellular | 3.4.23.36 | MetaCyc_GHL8_1873_MONOMER | -
RXN-13805 | hexadecanedioyl-CoA: C37H60N7O19P3S + sn-glycerol 3-phosphate(2-) <=> CoA + 1-C16:0-DCA-2-LPA: C19H35O9P | intracellular | - | MetaCyc_GHL8_4182_MONOMER | -
MNXR61965_i | keto-D-fructuronate <=> D-glucuronate | intracellular | 5.3.1.12 | MetaCyc_GHL8_4345_MONOMER | -
MNXR23192_i | H(+) + HSO(3)(-) <=> HSO(3)(-) | intracellular | - | - | -
MNXR36198_i | UDP-N-acetylmuramoyl-L-alanyl-gamma-D-glutamyl-L-lysyl-D-alanyl-D-alanine(3-) + ditrans,octacis-undecaprenyl phosphate <=> undecaprenyldiphosphonato-N-acetylmuramoyl-L-alanyl-D-gamma-glutamyl-L-lysyl-D-alanyl-D-alanine + UMP(2-) | intracellular | 2.7.8.13 | MetaCyc_GHL8_3661_MONOMER | -
MNXR21181_i | 4 H2O + 2 a peptidoglycan dimer (mycobacteria) <=> H(+) + a peptidoglycan with L,D cross-links (mycobacteria) + 4 D-alanine zwitterion + ω, mono-trans,octa-cis-decaprenyl diphosphate | intracellular | - | - | -
MNXR62278_i | H(+) + a peptidoglycan with D,D cross-link (S. aureus) + 4 D-alanine zwitterion + Undecaprenyl diphosphate <=> 2 a peptidoglycan dimer (S. aureus) + 3 H2O | intracellular | 3.4.16.4 | MetaCyc_GHL8_4541_MONOMER | -
MNXR62347_i | H(+) + a peptidoglycan dimer (S. aureus) + Undecaprenyl diphosphate <=> 2 undecaprenyldiphospho-N-acetyl-(N-acetylglucosaminyl)muramoyl-L-alanyl-D-isoglutaminyl-(glycyl)5-L-lysyl-D-alanyl-D-alanine | intracellular | 2.4.1.129 | MetaCyc_GHL8_1075_MONOMER or MetaCyc_GHL8_1477_MONOMER or MetaCyc_GHL8_3664_MONOMER or MetaCyc_GHL8_4268_MONOMER | -
MNXR19851_i | D-alanine zwitterion + a N-acetylglucosamine--N-acetylmuramyl-(tetrapeptide) pyrophosphoryl-undecaprenol <=> a lipid II + H2O | intracellular | 3.4.16.4 | MetaCyc_GHL8_4541_MONOMER | -
MNXR62358_i | H(+) + a peptidoglycan with D,D cross-link (E. faecium) + 4 D-alanine zwitterion + Undecaprenyl diphosphate <=> 2 a peptidoglycan dimer (E. faeciums) + 3 H2O | intracellular | 3.4.16.4 | MetaCyc_GHL8_4541_MONOMER | -
MNXR62357_i | H(+) + a peptidoglycan dimer (E. faeciums) + Undecaprenyl diphosphate <=> 2 N-acetylmuramoyl-L-alanyl-D-isoglutaminyl-N-(β-D-asparaginyl)-L-lysyl-D-alanyl-D-alanine-diphosphoundecaprenyl-N-acetylglucosamine | intracellular | 2.4.1.129 | MetaCyc_GHL8_1075_MONOMER or MetaCyc_GHL8_1477_MONOMER or MetaCyc_GHL8_3664_MONOMER or MetaCyc_GHL8_4268_MONOMER | -
MNXR62348_i | a peptidoglycan dimer (meso-diaminopimelate containing) + 2 H2O <=> a peptidoglycan with D,D cross-links (meso-diaminopimelate containing) + 2 D-alanine zwitterion + Undecaprenyl diphosphate | intracellular | 3.4.16.4 | MetaCyc_GHL8_4541_MONOMER | -
MNXR61525_i | undecaprenyldiphosphonato-N-acetyl-(N-acetylglucosaminyl)muramoyl-L-alanyl-gamma-D-glutamyl-L-lysyl-D-alanyl-D-alanine + peptidoglycan <=> peptidoglycan + Undecaprenyl diphosphate | intracellular | 2.4.1.129 | MetaCyc_GHL8_1075_MONOMER or MetaCyc_GHL8_1477_MONOMER or MetaCyc_GHL8_3664_MONOMER or MetaCyc_GHL8_4268_MONOMER | -
MNXR62355_i | H(+) + a peptidoglycan dimer (tetrapeptide) + Undecaprenyl diphosphate <=> 2 N-acetylmuramoyl-L-alanyl-D-isoglutaminyl-N-(β-D-asparaginyl)-L-lysyl-D-alanine-diphosphoundecaprenyl-N-acetylglucosamine | intracellular | 2.4.1.129 | MetaCyc_GHL8_1075_MONOMER or MetaCyc_GHL8_1477_MONOMER or MetaCyc_GHL8_3664_MONOMER or MetaCyc_GHL8_4268_MONOMER | -
MNXR63920_i | H(+) + a peptidoglycan dimer (meso-diaminopimelate containing) + Undecaprenyl diphosphate <=> 2 N-acetylmuramoyl-L-alanyl-D-glutamyl-meso-2,6-diaminopimelyl-D-alanyl-D-alanine-diphosphoundecaprenyl-N-acetylglucosamine | intracellular | 2.4.1.129 | MetaCyc_GHL8_1075_MONOMER or MetaCyc_GHL8_1477_MONOMER or MetaCyc_GHL8_3664_MONOMER or MetaCyc_GHL8_4268_MONOMER | -
MNXR444_i | H2O + cis-aconitate(3-) <=> D-threo-isocitrate(3-) | intracellular | 4.2.1.3 | MetaCyc_GHL8_225_MONOMER | -
RXN-14047 | citrate <=> D-threo-isocitrate(3-) | intracellular | - | MetaCyc_GHL8_225_MONOMER | -
R09093 | (6R)-5,10-methylenetetrahydrofolate + H2O <=> formaldehyde + (6S)-5,6,7,8-tetrahydrofolate | intracellular | - | - | -
methanol:hydrogen-peroxide oxidoreductase | 2 H2O + formaldehyde <=> methanol + hydrogen peroxide | intracellular | 1.11.1.21, 1.11.1.6, 1.11.1.7 | Acid345_1356 | -
MNXR62026_i | (6S)-5,6,7,8-tetrahydrofolate + N-formylmethionyl-tRNA(fMet) <=> 10-formyltetrahydrofolate(2-) + L-methionyl-tRNA(fMet) | intracellular | 2.1.2.9 | MetaCyc_GHL8_4265_MONOMER | -
RXN-13908 | 10-formyltetrahydrofolate-4a-carbinolamine: C20H21N7O8 <=> q-10-formyldihydrofolate: C20H19N7O7 + H2O | intracellular | - | MetaCyc_GHL8_2352_MONOMER | -
MNXR23659_i | hypoglycin A + glutathione <=> hypoglycin B + L-cysteinylglycine | intracellular | 2.3.2.2 | MetaCyc_GHL8_1476_MONOMER or MetaCyc_GHL8_3102_MONOMER or MetaCyc_GHL8_4646_MONOMER | -